A KEGG organism pathway
Organism: Escherichia coli K-12 BW2952 (Prokaryotes > Bacteria > Enterobacteria > Escherichia)
Projected from a reference pathway through KEGG orthologs, so not all of it need apply to this organism.

Interactions and regulation (reference wiring, genes placed by orthology):
Key: -> activation, -| inhibition, => induced expression, =| repressed expression, --- binding, -+- dissociation, ..> indirect effect, -/- lost interaction, ... state change.
crr -> cyaA
cyaA is linked to crp via 3',5'-Cyclic AMP
crp => flhC
crp -| luxS (indirect effect)
luxS is linked to R-THMF (relation type not given)
R-THMF is linked to lsrR (relation type not given)
lsrR -| gfcE/wza (indirect effect)
lsrR -> flu (indirect effect)
dksA -| flhC (indirect effect)
flhC => flgM; fliA; fliZ
fliA => yhjH
yhjH is linked to ycgR and gmr via 3',5'-Cyclic diGMP
gmr -| ydaM; mlrA
ydaM -> mlrA
mlrA => csgD
csgD => csgB; csgA; csgC; yoaD; adrA
adrA is linked to bcsA via 3',5'-Cyclic diGMP
yoaD is linked to bcsA via 3',5'-Cyclic diGMP
flgM -| fliA
fliZ -| rpoS
rpoS => yegE/yedQ; gmr; ydaM; mlrA; csgD; yoaD; adrA
rpoS -| flhC (indirect effect)
yegE/yedQ is linked to ycgR and gmr via 3',5'-Cyclic diGMP
Guanosine 3'-diphosphate 5'-triphosphate/Guanosine 3',5'-bis(diphosphate) -| flhC (indirect effect)
Guanosine 3'-diphosphate 5'-triphosphate/Guanosine 3',5'-bis(diphosphate) -> rpoS
barA -> uvrY (phosphorylation)
uvrY => csrB; csrC
csrB -| csrA
csrA =| glgC; glgA; glgP/malP; pgaA; pgaB; pgaC; pgaD
csrA => flhC
csrC -| csrA
sdiA => uvrY
arcB -> arcA (phosphorylation)
arcA =| ryhA
ryhA =| flhC
ryhA => rpoS
ydaM -> csgD (indirect effect)
oxyR => oxyS
oxyS =| flhC
rcsC -> rcsD (phosphorylation)
rcsD -> rcsB (phosphorylation)
Glycine is linked to gcvA/perR (relation type not given)
gcvA/perR -| gcvR
gcvR => gcvB
gcvB -| csgD (indirect effect)
envZ -> ompR (phosphorylation)
ompR => omrA/omrB
omrA/omrB =| csgD
3',5'-Cyclic AMP is linked to crp (relation type not given)
crp => isrA
isrA =| csgD
the complex of rcsB + rcsA => rprA
rprA => rpoS
rprA =| ydaM; csgD
dsrA => rpoS
rydC =| csgD

Genes:
crr (BWG_2179): glucose-specific enzyme IIA component of PTS [K02777; EC 2.7.1.-]
cyaA (BWG_3485): adenylate cyclase [K05851; EC 4.6.1.1]
crp (BWG_3049): DNA-binding transcriptional dual regulator [K10914]
flhC (BWG_1705): DNA-binding transcriptional dual regulator with FlhD [K02402]
flgM (BWG_0919): anti-sigma factor for FliA (sigma 28) [K02398]
fliA (BWG_1731): RNA polymerase, sigma 28 (sigma F) factor [K02405]
fliZ (BWG_1730): predicted regulator of FliA activity [K02425]
dksA (BWG_0138): DNA-binding transcriptional regulator of rRNA transcription, DnaK suppressor protein [K06204]
rpoS (BWG_2477): RNA polymerase, sigma S (sigma 38) factor [K03087]
yegE (BWG_1857): predicted diguanylate cyclase, GGDEF domain signalling protein [K21084; EC 2.7.7.65]
yedQ (BWG_1760): predicted diguanylate cyclase [K21085; EC 2.7.7.65]
yhjH (BWG_3214): EAL domain containing protein involved in flagellar function [K21086; EC 3.1.4.52]
ycgR (BWG_1019): protein involved in flagellar function [K21087]
ydaM (BWG_1175): predicted diguanylate cyclase, GGDEF domain signalling protein [K21088; EC 2.7.7.65]
gmr (BWG_1117): modulator of Rnase II stability [K14051; EC 3.1.4.52]
mlrA (BWG_1910): DNA-binding transcriptional regulator [K21089]
csgD (BWG_0889): DNA-binding transcriptional activator in two-component regulatory system [K04333]
csgB (BWG_0890): curlin nucleator protein, minor subunit in curli complex [K04335]
csgA (BWG_0891): cryptic curlin major subunit [K04334]
csgC (BWG_0892): predicted curli production protein [K04336]
adrA (BWG_0269): predicted diguanylate cyclase [K18968; EC 2.7.7.65]
yoaD (BWG_1628): predicted phosphodiesterase [K21090; EC 3.1.4.52]
bcsA (BWG_3222): cellulose synthase, catalytic subunit [K00694; EC 2.4.1.12]
luxS (BWG_2428): S-ribosylhomocysteinase [K07173; EC 4.4.1.21]
lsrR (BWG_1331): lsr operon transcriptional repressor [K11531]
gfcE (BWG_0835): predicted exopolysaccharide export protein [K01991]
wza (BWG_1852): lipoprotein required for capsular polysaccharide translocation through the outer membrane [K01991]
flu (BWG_1791): CP4-44 prophage; antigen 43 (Ag43) phase-variable biofilm formation autotransporter [K12687]
sdiA (BWG_1725): DNA-binding transcriptional activator [K07782]
barA (BWG_2524): hybrid sensory histidine kinase, in two-component regulatory system with UvrY [K07678; EC 2.7.13.3]
uvrY (BWG_1723): DNA-binding response regulator in two-component regulatory system with BarA [K07689]
csrB (BWG_4243): CsrA-binding sRNA, antagonizing CsrA regulation; blocks the CsrA binding of glgC mRNA [K18515]
csrC (BWG_4261): CsrC sRNA sequesters CsrA, a carbon flux regulator; also affects biofilms and motilty [K18516]
csrA (BWG_2432): pleiotropic regulatory protein for carbon source metabolism [K03563]
glgC (BWG_3122): glucose-1-phosphate adenylyltransferase [K00975; EC 2.7.7.27]
glgA (BWG_3121): glycogen synthase [K00703; EC 2.4.1.21]
glgP (BWG_3120): glycogen phosphorylase [K00688; EC 2.4.1.1]
malP (BWG_3111): maltodextrin phosphorylase [K00688; EC 2.4.1.1]
pgaA (BWG_0876): predicted outer membrane protein [K11935]
pgaB (BWG_0875): predicted enzyme associated with biofilm formation [K11931; EC 3.5.1.-]
pgaC (BWG_0874): predicted glycosyl transferase [K11936; EC 2.4.1.-]
pgaD (BWG_0873): predicted inner membrane protein [K11937]
oxyR (BWG_3629): DNA-binding transcriptional dual regulator [K04761]
oxyS (BWG_4262): OxyS sRNA activates genes that detoxify oxidative damage [K18528]
arcB (BWG_2912): hybrid sensory histidine kinase in two-component regulatory system with ArcA [K07648; EC 2.7.13.3]
arcA (BWG_4093): DNA-binding response regulator in two-component regulatory system with ArcB or CpxA [K07773]
ryhA (BWG_4254): Novel sRNA, function unknown [K18504]
dsrA (BWG_4230): Regulatory sRNA enhances translation of RpoS; component of acid resistance regulatory circuit; also antagonist of H-NS function by decreasing H-NS levels [K18502]
rcsC (BWG_1992): hybrid sensory kinase in two-component regulatory system with RcsB and YojN [K07677; EC 2.7.13.3]
rcsD (BWG_1990): phosphotransfer intermediate protein in two-component regulatory system with RcsBC [K07676; EC 2.7.13.3]
rcsB (BWG_1991): DNA-binding response regulator in two-component regulatory system with RcsC and YojN [K07687]
rcsA (BWG_1756): DNA-binding transcriptional activator, co-regulator with RcsB [K07781]
rprA (BWG_4226): Positive regulatory sRNA for RpoS translation; non-essential gene [K18518]
gcvA (BWG_2546): DNA-binding transcriptional dual regulator [K03566]
perR (BWG_0236): CP4-6 prophage; predicted DNA-binding transcriptional regulator [K03566]
gcvR (BWG_2243): DNA-binding transcriptional repressor, regulatory protein accessory to GcvA [K03567]
gcvB (BWG_4244): GcvB sRNA gene divergent from gcvA [K18521]
envZ (BWG_3095): sensory histidine kinase in two-component regulatory system with OmpR [K07638; EC 2.7.13.3]
ompR (BWG_3096): DNA-binding response regulator in two-component regulatory system with EnvZ [K07659]
omrA (BWG_4245): sRNA down regulates OM proteins; positively regulated by OmpR/EnvZ; binds Hfq [K18522]
omrB (BWG_4246): sRNA down regulates OM proteins; positively regulated by OmpR/EnvZ; binds Hfq [K18523]
isrA (BWG_4220): Novel sRNA, function unknown [K21091]
rydC (BWG_4222): sRNA regulator of yejABEF [K18509]

This pathway is Biofilm formation - Escherichia coli - Escherichia coli K-12 BW2952.
KEGG pathway ebw02026
Class: Cellular Processes > Cellular community - prokaryotes
